One subsystem of Halo_GEM_v2 (Halo-GEM), a genome-scale metabolic model of an organism that the file does not name: 8 reactions and 9 genes.

- 5,10-Methenyltetrahydrofolate + H2O → 5-Formyltetrahydrofolate + H+ in the cytosol. Tetrahydrofolate aminomethyltransferase (EC 2.1.2.10), encoded by TD01GL002593.
- 5-Formyltetrahydrofolate + H+ → 5,10-Methenyltetrahydrofolate + H2O in the cytosol. Aminomethyltransferase (EC 2.1.2.10), encoded by TD01GL000022.
- 5,10-Methylenetetrahydrofolate + Nicotinamide adenine dinucleotide phosphate ⇌ 5,10-Methenyltetrahydrofolate + Nicotinamide adenine dinucleotide phosphate - reduced in the cytosol. Methylenetetrahydrofolate dehydrogenase (NADP) (EC 1.5.1.5), encoded by TD01GL001900.
- 5,10-Methenyltetrahydrofolate + H2O ⇌ 10-Formyltetrahydrofolate + H+ in the cytosol. Methenyltetrahydrofolate cyclohydrolase (EC 3.5.4.9), encoded by TD01GL001900.
- 10-Formyltetrahydrofolate + H2O → Formate + H+ + 5,6,7,8-Tetrahydrofolate in the cytosol. Formyltetrahydrofolate deformylase (EC 3.5.1.10), encoded by TD01GL001675.
- ATP + Formate + 5,6,7,8-Tetrahydrofolate → 10-Formyltetrahydrofolate + ADP + Phosphate in the cytosol. Formate-tetrahydrofolate ligase (EC 6.3.4.3), no gene assigned.
- Glycine + Nicotinamide adenine dinucleotide + 5,6,7,8-Tetrahydrofolate → Ammonium + CO2 + 5,10-Methylenetetrahydrofolate + Nicotinamide adenine dinucleotide - reduced in the cytosol. Glycine Cleavage System (EC 1.4.4.2, 1.8.1.4, 2.1.2.10), encoded by TD01GL001060 and TD01GL001915 and TD01GL001917 and TD01GL001918.
- 5,10-Methylenetetrahydrofolate + Nicotinamide adenine dinucleotide - reduced + 2 H+ → 5-Methyltetrahydrofolate + Nicotinamide adenine dinucleotide in the cytosol. 5,10-methylenetetrahydrofolate reductase (NADH) (EC 1.5.1.20), encoded by TD01GL000058.

Genes: TD01GL002593, TD01GL000022, TD01GL001675, TD01GL001060, TD01GL001915, TD01GL001917, TD01GL001918, TD01GL000058, TD01GL001900

Subsystem: Folate Metabolism